AGORA2 Escherichia coli MP020980 2: Glycolysis/gluconeogenesis
Organism: Escherichia coli MP020980 2
38 reactions and 67 genes.

reaction | equation | compartment | EC | gene rule | PMID
6PHBG: 6-phospho-beta-glucosidase | H2O + Salicin 6-phosphate → 2-(Hydroxymethyl)phenol + D-Glucose 6-phosphate | cytosol | 3.2.1.86 | ECMP0209802_RS03850 or WP_000012618.1 or ECMP0209802_RS14965 or WP_000110316.1 or WP_000078722.1 or ECMP0209802_RS08030 or WP_001363803.1 | -
G6PI: alpha-D-Glucose 6-phosphate ketol-isomerase | D-Glucose 6-phosphate ⇌ beta-D-glucose 6-phosphate | cytosol | 5.3.1.9 | ECMP0209802_RS02145 or WP_000789985.1 | -
G6PI3: beta-D-Glucose 6-phosphate ketol-isomerase | beta-D-glucose 6-phosphate ⇌ D-Fructose 6-phosphate | cytosol | 5.3.1.9 | ECMP0209802_RS02145 or WP_000789985.1 | -
PFK: Phosphofructokinase | ATP + D-Fructose 6-phosphate → ADP + D-Fructose 1,6-bisphosphate + H+ | cytosol | 2.7.1.11 | 1116139.3.2384_23.peg or 1116139.3.4809_22.peg | -
FBA: Fructose-Bisphosphate Aldolase | D-Fructose 1,6-bisphosphate ⇌ Dihydroxyacetone phosphate + Glyceraldehyde 3-phosphate | cytosol | 4.1.2.13 | 1116139.3.2852_4.peg or 1116139.3.3714_5.peg | -
TPI: Triose-Phosphate Isomerase | Dihydroxyacetone phosphate ⇌ Glyceraldehyde 3-phosphate | cytosol | 5.3.1.1 | 1116139.3.4812_45.peg | -
GAPD: Glyceraldehyde-3-Phosphate Dehydrogenase | Glyceraldehyde 3-phosphate + NAD+ + phosphate ⇌ 3-Phospho-D-glyceroyl phosphate + H+ + NADH | cytosol | 1.2.1.12, 1.2.1.59 | 1116139.3.1991_11.peg | -
ACYP: Acylphosphatase | 3-Phospho-D-glyceroyl phosphate + H2O → 3-Phospho-D-glycerate + H+ + phosphate | cytosol | 3.6.1.7 | ECMP0209802_RS18275 | -
PGK: Phosphoglycerate Kinase | 3-Phospho-D-glycerate + ATP ⇌ 3-Phospho-D-glyceroyl phosphate + ADP | cytosol | 2.7.2.3 | 1116139.3.3715_30.peg | -
DPGM: Diphosphoglyceromutase | 3-Phospho-D-glyceroyl phosphate ⇌ 2,3-bisphosphonato-D-glycerate(5-) + H+ | cytosol | 5.4.2.4 | ECMP0209802_RS12180 | -
PGM: Phosphoglycerate Mutase | D-Glycerate 2-phosphate ⇌ 3-Phospho-D-glycerate | cytosol | 5.4.2.1, 5.4.2.11, 5.4.2.12 | 1116139.3.1193_33.peg or 1116139.3.370_33.peg or 1116139.3.4489_34.peg | -
FBP: Fructose-Bisphosphatase | D-Fructose 1,6-bisphosphate + H2O → D-Fructose 6-phosphate + phosphate | cytosol | 3.1.3.11 | 1116139.3.215_8.peg or 1116139.3.3724_10.peg or 1116139.3.4818_10.peg | -
PGI: Glucose-6-Phosphate Isomerase | D-Glucose 6-phosphate ⇌ D-Fructose 6-phosphate | cytosol | 5.3.1.9 | 1116139.3.4941_27.peg | -
PGMT2: phosphoglucomutase | beta D-Glucose 1-phosphate ⇌ beta-D-glucose 6-phosphate | cytosol | 5.4.2.2 | (ECMP0209802_RS16115 or WP_000775800.1) or (ECMP0209802_RS16115 or WP_000775800.1) | -
PGMT: Phosphoglucomutase | D-Glucose 1-phosphate ⇌ D-Glucose 6-phosphate | cytosol | 5.4.2.2, 5.4.2.5, 5.4.2.8 | (WP_000974363.1 or ECMP0209802_RS19770) or (ECMP0209802_RS16115 or WP_000775800.1) | -
6PHBG2: Salicin 6 phosphate glucohydrolase | H2O + Salicin 6-phosphate → 2-(Hydroxymethyl)phenol + beta-D-glucose 6-phosphate | cytosol | 3.2.1.86 | ECMP0209802_RS09095 or (WP_000012618.1 or ECMP0209802_RS14965 or ECMP0209802_RS03850 or WP_000110316.1 or WP_000078722.1 or WP_001363803.1 or ECMP0209802_RS08030) or (ECMP0209802_RS03850 or ECMP0209802_RS14965 or WP_000012618.1 or ECMP0209802_RS08030 or WP_001363803.1 or WP_000078722.1 or WP_000110316.1) | -
AB6PGH: Arbutin 6-phosphate glucohydrolase | Arbutin 6-phosphate + H2O → D-Glucose 6-phosphate + Hydroquinone | cytosol | 3.2.1.86 | ECMP0209802_RS08030 or WP_001363803.1 or WP_000110316.1 or WP_000078722.1 or ECMP0209802_RS14965 or WP_000012618.1 or ECMP0209802_RS03850 | -
AB6PGH2: Arbutin 6-phosphate glucohydrolase | Arbutin 6-phosphate + H2O → beta-D-glucose 6-phosphate + Hydroquinone | cytosol | 3.2.1.86 | ECMP0209802_RS09095 or (WP_000012618.1 or ECMP0209802_RS14965 or ECMP0209802_RS03850 or WP_000110316.1 or WP_000078722.1 or WP_001363803.1 or ECMP0209802_RS08030) or (WP_001363803.1 or ECMP0209802_RS08030 or WP_000110316.1 or WP_000078722.1 or ECMP0209802_RS14965 or WP_000012618.1 or ECMP0209802_RS03850) | -
AHPPM: alpha-D-Hexose 1-phosphate 1,6-phosphomutase | alpha-D-Hexose 1-phosphate ⇌ alpha-D-Hexose 6-phosphate | cytosol | - | ECMP0209802_RS16115 or WP_000775800.1 | -
ALCD2x: alcohol dehydrogenase (ethanol) | Ethanol + NAD+ ⇌ Acetaldehyde + H+ + NADH | cytosol | 1.1.1.1, 1.1.1.71 | (ECMP0209802_RS23870 or WP_000737352.1 or ECMP0209802_RS04470 or ECMP0209802_RS16500 or ECMP0209802_RS15235 or ECMP0209802_RS21335 or WP_000855625.1) or (WP_000855625.1 or ECMP0209802_RS15235 or ECMP0209802_RS21335 or ECMP0209802_RS04470 or ECMP0209802_RS16500 or ECMP0209802_RS23870 or WP_000737352.1) | -
ALDD2x: Aldehyde Dehydrogenase (Acetaldehyde, NAD) | Acetaldehyde + H2O + NAD+ → Acetate + 2 H+ + NADH | cytosol | 1.2.1.3, 1.2.1.5 | WP_000153502.1 or WP_001075711.1 or WP_000115944.1 or WP_000183978.1 | -
ACS: Acetyl Coenzyme A Synthetase | Acetate + ATP + CoA → Acetyl-CoA + AMP + Diphosphate | cytosol | 6.2.1.1 | WP_000078239.1 or ECMP0209802_RS24855 | -
PDHbr: pyruvate dehydrogenase (dihydrolipoamide) reversible | S-Acetyldihydrolipoamide + CoA ⇌ Acetyl-CoA + dihydrolipoamide | cytosol | 2.3.1.12 | ECMP0209802_RS22770 | -
PDHc: pyruvate dehydrogenase (dihydrolipoamide dehydrogenase) | dihydrolipoamide + NAD+ → H+ + lipoamide + NADH | cytosol | 1.8.1.4 | ECMP0209802_RS22765 or ECMP0209802_RS22765 or ECMP0209802_RS21455 | -
ALDD8x: aldehyde dehydrogenase D glyceraldehyde NAD | D-Glyceraldehyde + H2O + NAD+ → D-glycerate + 2 H+ + NADH | cytosol | - | WP_001075711.1 or WP_000153502.1 or WP_000183978.1 or WP_000115944.1 | -
BGLA1: 6-phospho-beta-glucosidase | 6-Phospho-beta-D-glucosyl-(1,4)-D-glucose + H2O → D-Glucose 6-phosphate + D-glucose | cytosol | 3.2.1.86 | (WP_000078722.1 or WP_000110316.1 or WP_001363803.1 or ECMP0209802_RS08030 or ECMP0209802_RS03850 or WP_000012618.1 or ECMP0209802_RS14965) or (ECMP0209802_RS03850 or ECMP0209802_RS14965 or WP_000012618.1 or WP_000078722.1 or WP_000110316.1 or WP_001363803.1 or ECMP0209802_RS08030) | -
GALM1r: aldose 1-epimerase (glucose), reversible | beta D-glucose ⇌ D-glucose | cytosol | 5.1.3.3 | (ECMP0209802_RS19445 or WP_001330865.1) or ECMP0209802_RS19430 | -
HEX1: Hexokinase (D-Glucose:ATP) | ATP + D-glucose → ADP + D-Glucose 6-phosphate + H+ | cytosol | 2.7.1.1, 2.7.1.2 | ECMP0209802_RS10510 or WP_000170346.1 | -
ENO: Enolase | D-Glycerate 2-phosphate ⇌ H2O + Phosphoenolpyruvate | cytosol | 4.2.1.11 | 1116139.3.3524_3.peg | -
PYK: Pyruvate Kinase | ADP + H+ + Phosphoenolpyruvate → ATP + Pyruvate | cytosol | 2.7.1.40 | 1116139.3.2336_36.peg or 1116139.3.2517_36.peg | -
LDH_L: L-Lactate Dehydrogenase | L-lactate + NAD+ ⇌ H+ + NADH + Pyruvate | cytosol | 1.1.1.27 | ECMP0209802_RS04400 or ECMP0209802_RS04400 | -
PPS: phosphoenolpyruvate synthase | ATP + H2O + Pyruvate → AMP + 2 H+ + Phosphoenolpyruvate + phosphate | cytosol | 2.7.9.2 | ECMP0209802_RS14065 or WP_000069375.1 | -
FRUK: fructose-1-phosphate kinase | ATP + D-Fructose 1-phosphate → ADP + D-Fructose 1,6-bisphosphate + H+ | cytosol | 2.7.1.56 | ((WP_000091263.1 or ECMP0209802_RS11550) and unknown gene) or (WP_000053437.1 or ECMP0209802_RS19440) | -
G1PPi: Glucose-1-phosphatase, irreversible | D-Glucose 1-phosphate + H2O → D-glucose + phosphate | cytosol | - | ECMP0209802_RS17760 | -
GLGC: glucose-1-phosphate adenylyltransferase | ATP + D-Glucose 1-phosphate + H+ → ADP alpha-D-glucoside(2-) + Diphosphate | cytosol | 2.7.7.27 | (ECMP0209802_RS05295 or WP_000253975.1) and unknown gene | -
HEXb: ATPD-glucose 6-phosphotransferase | ATP + beta D-glucose → ADP + beta-D-glucose 6-phosphate + H+ | cytosol | 2.7.1.1 | WP_000170346.1 or ECMP0209802_RS10510 | -
PEHL: 3-Phospho-D-erythronate hydro-lyase | 3-Phospho-D-erythronate ⇌ H2O + Phosphoenol-4-deoxy-3-tetrulosonate | cytosol | - | ECMP0209802_RS11110 or WP_001255612.1 | -
PFK_2: Phosphofructokinase | ATP + D-Tagatose 6-phosphate → ADP + H+ + D-Tagatose 1,6-biphosphate | cytosol | 2.7.1.11 | ((ECMP0209802_RS11550 or WP_000091263.1) and unknown gene) or ECMP0209802_RS02805 or (WP_000053437.1 or ECMP0209802_RS19440) | -

Genes: ECMP0209802_RS03850, WP_000012618.1, ECMP0209802_RS14965, WP_000110316.1, WP_000078722.1, ECMP0209802_RS08030, WP_001363803.1, ECMP0209802_RS09095, WP_000078239.1, ECMP0209802_RS24855, ECMP0209802_RS18275, ECMP0209802_RS16115, WP_000775800.1, ECMP0209802_RS23870, WP_000737352.1, ECMP0209802_RS04470, ECMP0209802_RS16500, ECMP0209802_RS15235, ECMP0209802_RS21335, WP_000855625.1, WP_000153502.1, WP_001075711.1, WP_000115944.1, WP_000183978.1, ECMP0209802_RS12180, 1116139.3.3524_3.peg, 1116139.3.2852_4.peg, 1116139.3.3714_5.peg, 1116139.3.215_8.peg, 1116139.3.3724_10.peg, 1116139.3.4818_10.peg, WP_000091263.1, ECMP0209802_RS11550, WP_000053437.1, ECMP0209802_RS19440, ECMP0209802_RS17760, ECMP0209802_RS02145, WP_000789985.1, ECMP0209802_RS19445, WP_001330865.1, ECMP0209802_RS19430, 1116139.3.1991_11.peg, ECMP0209802_RS05295, WP_000253975.1, ECMP0209802_RS10510, WP_000170346.1, ECMP0209802_RS04400, ECMP0209802_RS22770, ECMP0209802_RS22765, ECMP0209802_RS21455, ECMP0209802_RS11110, WP_001255612.1, 1116139.3.2384_23.peg, 1116139.3.4809_22.peg, ECMP0209802_RS02805, 1116139.3.4941_27.peg, 1116139.3.3715_30.peg, 1116139.3.1193_33.peg, 1116139.3.370_33.peg, 1116139.3.4489_34.peg, WP_000974363.1, ECMP0209802_RS19770, ECMP0209802_RS14065, WP_000069375.1, 1116139.3.2336_36.peg, 1116139.3.2517_36.peg, 1116139.3.4812_45.peg